Butanoate metabolism in Prochlorococcus marinus (strain MIT 9211)
Subsystem of Path2Models BMID000000140380, a genome-scale metabolic model of Prochlorococcus marinus (strain MIT 9211). It holds 3 reactions and 6 genes.
The model assigns no subsystems; reactions are grouped by the KEGG pathway of their KEGG reaction, so a group may be only a fragment of its pathway. Arrows are two-way because the pipeline did not curate directions.

reaction | equation | compartment | EC | gene rule | PMID
MNXR392_i: pyruvate:pyruvate acetaldehydetransferase (decarboxylating) | H(+) + 2 pyruvate ⇌ CO(2) + 2-acetyllactate | intracellular | 2.2.1.6, 4.1.3.18 | P9211_05291 or P9211_12301 | -
MNXR56605_i: pyruvate:ferredoxin 2-oxidoreductase (CoA-acetylating) | H(+) + CO(2) + reduced ferredoxin + acetyl-CoA(4-) ⇌ CoA + oxidized ferredoxin + pyruvate | intracellular | 1.2.7.-, 1.2.7.1 | P9211_04031 or P9211_07151 or P9211_13351 or P9211_13451 | -
MNXR4175_i: Acetyl-CoA:formate C-acetyltransferase | CoA + pyruvate ⇌ acetyl-CoA(4-) + formate | intracellular | 1.97.1.4, 2.3.1.54 | P9211_04031 or P9211_07151 or P9211_13351 or P9211_13451 | -